One subsystem of metaCycRxns (SysBioChalmers/RAVEN), a genome-scale metabolic model of an organism or community that the file does not name: 5 reactions.

- Glycerone-phosphate + NADH + H+ -> Glycerol-3-phosphate + NAD. sn-Glycerol-3-phosphate:NAD+ 2-oxidoreductase (EC 1.1.1.8), no gene assigned.
- Glycerol-3-phosphate + cis-octadec-9-enoyl-coa -> CoA + 1-Acyl-sn-glycerol 3-phosphate. RXNQT-4385 (EC 2.3.1.15), no gene assigned. PMID 10049376.
- 1-Acyl-sn-glycerol 3-phosphate + cis-octadec-9-enoyl-coa -> CoA + (2R)-2,3-bis[(9Z)-octadec-9-enoyloxy]propyl phosphate. RXN-15043 (EC 2.3.1.51), no gene assigned. PMID 20016004.
- Glycerone-phosphate + cis-octadec-9-enoyl-coa -> CoA + Oleoylglycerone phosphate. RXN-15044 (EC 2.3.1.42), no gene assigned. PMID 10049376.
- Oleoylglycerone phosphate + NADPH + H+ -> 1-Acyl-sn-glycerol 3-phosphate + NADP. RXN-15046 (EC 1.1.1.101), no gene assigned. PMID 10049376.

Subsystem: phosphatidate biosynthesis (yeast)